A KEGG organism pathway
Organism: Aspergillus luchuensis (Eukaryotes > Fungi > Ascomycetes > Eurotiomycetes)
Genes are placed on KEGG's reference pathway by orthology. The organism may not use every step.

Reaction sequence 1
Step 1: Pyruvate => (S)-2-Acetolactate. (S)-2-Acetolactate + CO2 <=> 2 Pyruvate (R00226, EC 2.2.1.6). Catalysed by acetolactate synthase I/II/III large subunit: AKAW2_10033A, ILV2 (AKAW2_70357S); acetolactate synthase I/III small subunit: ILV6 (AKAW2_51192A).
Step 2: (S)-2-Acetolactate <=> 3-Hydroxy-3-methyl-2-oxobutanoic acid (R05071, EC 1.1.1.86). Catalysed by ketol-acid reductoisomerase: ILV5 (AKAW2_40522A).
Step 3: 3-Hydroxy-3-methyl-2-oxobutanoic acid => (R)-2,3-Dihydroxy-3-methylbutanoate. (R)-2,3-Dihydroxy-3-methylbutanoate + NADP+ <=> 3-Hydroxy-3-methyl-2-oxobutanoic acid + NADPH + H+ (R04440, EC 1.1.1.86). Catalysed by ketol-acid reductoisomerase: ILV5.
Alternative to steps 2-3: (S)-2-Acetolactate => (R)-2,3-Dihydroxy-3-methylbutanoate. (R)-2,3-Dihydroxy-3-methylbutanoate + NADP+ <=> (S)-2-Acetolactate + NADPH + H+ (R04439, EC 1.1.1.86). Catalysed by ketol-acid reductoisomerase: ILV5.
Step 4: (R)-2,3-Dihydroxy-3-methylbutanoate => 3-Methyl-2-oxobutanoic acid. (R)-2,3-Dihydroxy-3-methylbutanoate <=> 3-Methyl-2-oxobutanoic acid + H2O (R04441, EC 4.2.1.9). Catalysed by dihydroxy-acid dehydratase: AKAW2_31182A, ILV3 (AKAW2_41013A), AKAW2_50823A.
Step 5: 3-Methyl-2-oxobutanoic acid <=> L-Valine. L-Valine + 2-Oxoglutarate <=> 3-Methyl-2-oxobutanoic acid + L-Glutamate (R01214, EC 2.6.1.42). Catalysed by branched-chain amino acid aminotransferase: AKAW2_20747A, AKAW2_21116S, AKAW2_40160S, BAT2 (AKAW2_51089S), AKAW2_71017A, AKAW2_81227A, AKAW2_81286S.
Step 6: New starting compound: 2-Oxobutanoate => (S)-2-Aceto-2-hydroxybutanoate. Pyruvate + 2-Oxobutanoate <=> (S)-2-Aceto-2-hydroxybutanoate + CO2 (R08648, EC 2.2.1.6). Catalysed by acetolactate synthase I/II/III large subunit: AKAW2_10033A, ILV2; acetolactate synthase I/III small subunit: ILV6.
Step 7: (S)-2-Aceto-2-hydroxybutanoate <=> (R)-3-Hydroxy-3-methyl-2-oxopentanoate (R05069, EC 1.1.1.86). Catalysed by ketol-acid reductoisomerase: ILV5.
Step 8: (R)-3-Hydroxy-3-methyl-2-oxopentanoate => (R)-2,3-Dihydroxy-3-methylpentanoate. (R)-2,3-Dihydroxy-3-methylpentanoate + NADP+ <=> (R)-3-Hydroxy-3-methyl-2-oxopentanoate + NADPH + H+ (R05068, EC 1.1.1.86). Catalysed by ketol-acid reductoisomerase: ILV5.
Step 9: (R)-2,3-Dihydroxy-3-methylpentanoate => (S)-3-Methyl-2-oxopentanoic acid. (R)-2,3-Dihydroxy-3-methylpentanoate <=> (S)-3-Methyl-2-oxopentanoic acid + H2O (R05070, EC 4.2.1.9). Catalysed by dihydroxy-acid dehydratase: AKAW2_31182A, ILV3, AKAW2_50823A.
Step 10: (S)-3-Methyl-2-oxopentanoic acid <=> L-Isoleucine. L-Isoleucine + 2-Oxoglutarate <=> (S)-3-Methyl-2-oxopentanoic acid + L-Glutamate (R02199, EC 2.6.1.42). Catalysed by branched-chain amino acid aminotransferase: AKAW2_20747A, AKAW2_21116S, AKAW2_40160S, BAT2, AKAW2_71017A, AKAW2_81227A, AKAW2_81286S.

Reaction sequence 2 (genes listed for only part of it)
Step 1: L-Aspartate => 4-Phospho-L-aspartate. ATP + L-Aspartate <=> ADP + 4-Phospho-L-aspartate (R00480, EC 2.7.2.4). Catalysed by aspartate kinase: HOM3 (AKAW2_70762S).
Step 2: 4-Phospho-L-aspartate => L-Aspartate 4-semialdehyde. L-Aspartate 4-semialdehyde + Orthophosphate + NADP+ <=> 4-Phospho-L-aspartate + NADPH + H+ (R02291, EC 1.2.1.11). Catalysed by aspartate-semialdehyde dehydrogenase: AKAW2_80808A.
Step 3: L-Aspartate 4-semialdehyde => L-Homoserine. L-Homoserine + NAD+ <=> L-Aspartate 4-semialdehyde + NADH + H+ (R01773, EC 1.1.1.3). Catalysed by homoserine dehydrogenase: AKAW2_10611S. Alternatively: L-Homoserine + NADP+ <=> L-Aspartate 4-semialdehyde + NADPH + H+ (R01775, EC 1.1.1.3). Catalysed by homoserine dehydrogenase: AKAW2_10611S.
Step 4: L-Homoserine => O-Succinyl-L-homoserine. Succinyl-CoA + L-Homoserine <=> CoA + O-Succinyl-L-homoserine (R01777, EC 2.3.1.46). Catalysed by homoserine O-acetyltransferase/O-succinyltransferase: MET2_2 (AKAW2_70920S).
Step 5: O-Succinyl-L-homoserine => L-Cystathionine. O-Succinyl-L-homoserine + L-Cysteine <=> L-Cystathionine + Succinate (R03260, EC 2.5.1.48). Catalysed by cystathionine gamma-synthase: AKAW2_21044S, AKAW2_80958S.
Step 6: From the product of step 3: L-Homoserine => O-Phospho-L-homoserine. ATP + L-Homoserine <=> ADP + O-Phospho-L-homoserine (R01771, EC 2.7.1.39). Catalysed by homoserine kinase: THR1 (AKAW2_70782A).
Step 7: O-Phospho-L-homoserine => L-Cystathionine. Reaction R13363. No gene is listed for this step.
Step 8: L-Cystathionine => L-Homocysteine. L-Cystathionine + H2O <=> L-Homocysteine + Ammonia + Pyruvate (R01286, EC 4.4.1.13). Catalysed by cysteine-S-conjugate beta-lyase: STR3 (AKAW2_40782S).
Step 9: L-Homocysteine => L-Methionine. 5-Methyltetrahydropteroyltri-L-glutamate + L-Homocysteine <=> Tetrahydropteroyltri-L-glutamate + L-Methionine (R04405, EC 2.1.1.14). Catalysed by 5-methyltetrahydropteroyltriglutamate--homocysteine methyltransferase: MET6 (AKAW2_51205A).

Reaction sequence 3
Step 1: 5-Phospho-alpha-D-ribose 1-diphosphate => 1-(5-Phospho-D-ribosyl)-ATP. 1-(5-Phospho-D-ribosyl)-ATP + Diphosphate <=> ATP + 5-Phospho-alpha-D-ribose 1-diphosphate (R01071, EC 2.4.2.17). Catalysed by ATP phosphoribosyltransferase: HIS1 (AKAW2_20103A).
Step 2: 1-(5-Phospho-D-ribosyl)-ATP => Phosphoribosyl-AMP. 1-(5-Phospho-D-ribosyl)-ATP + H2O <=> Phosphoribosyl-AMP + Diphosphate (R04035, EC 3.6.1.31). Catalysed by phosphoribosyl-ATP pyrophosphohydrolase / phosphoribosyl-AMP cyclohydrolase / histidinol dehydrogenase: HIS4 (AKAW2_10357A).
Step 3: Phosphoribosyl-AMP => 5-(5-Phospho-D-ribosylaminoformimino)-1-(5-phosphoribosyl)-imidazole-4-carboxamide. Phosphoribosyl-AMP + H2O <=> 5-(5-Phospho-D-ribosylaminoformimino)-1-(5-phosphoribosyl)-imidazole-4-carboxamide (R04037, EC 3.5.4.19). Catalysed by phosphoribosyl-ATP pyrophosphohydrolase / phosphoribosyl-AMP cyclohydrolase / histidinol dehydrogenase: HIS4.
Step 4: 5-(5-Phospho-D-ribosylaminoformimino)-1-(5-phosphoribosyl)-imidazole-4-carboxamide <=> N-(5'-Phospho-D-1'-ribulosylformimino)-5-amino-1-(5''-phospho-D-ribosyl)-4-imidazolecarboxamide (R04640, EC 5.3.1.16). Catalysed by phosphoribosylformimino-5-aminoimidazole carboxamide ribotide isomerase: HIS6 (AKAW2_70826A).
Step 5: N-(5'-Phospho-D-1'-ribulosylformimino)-5-amino-1-(5''-phospho-D-ribosyl)-4-imidazolecarboxamide => D-erythro-1-(Imidazol-4-yl)glycerol 3-phosphate. N-(5'-Phospho-D-1'-ribulosylformimino)-5-amino-1-(5''-phospho-D-ribosyl)-4-imidazolecarboxamide + L-Glutamine <=> D-erythro-1-(Imidazol-4-yl)glycerol 3-phosphate + 1-(5'-Phosphoribosyl)-5-amino-4-imidazolecarboxamide + L-Glutamate (R04558, EC 4.3.2.10). Catalysed by imidazole glycerol-phosphate synthase: HIS7 (AKAW2_11247S).
Step 6: D-erythro-1-(Imidazol-4-yl)glycerol 3-phosphate => 3-(Imidazol-4-yl)-2-oxopropyl phosphate. D-erythro-1-(Imidazol-4-yl)glycerol 3-phosphate <=> 3-(Imidazol-4-yl)-2-oxopropyl phosphate + H2O (R03457, EC 4.2.1.19). Catalysed by imidazoleglycerol-phosphate dehydratase: HIS3 (AKAW2_60624A).
Step 7: 3-(Imidazol-4-yl)-2-oxopropyl phosphate => L-Histidinol phosphate. L-Histidinol phosphate + 2-Oxoglutarate <=> 3-(Imidazol-4-yl)-2-oxopropyl phosphate + L-Glutamate (R03243, EC 2.6.1.9). Catalysed by histidinol-phosphate aminotransferase: HIS5 (AKAW2_10421A).
Step 8: L-Histidinol phosphate => L-Histidinol. L-Histidinol phosphate + H2O <=> L-Histidinol + Orthophosphate (R03013, EC 3.1.3.15). Catalysed by histidinol-phosphatase (PHP family): HIS2 (AKAW2_40774S).
Step 9: L-Histidinol => L-Histidinal. L-Histidinol + NAD+ <=> L-Histidinal + NADH + H+ (R03012, EC 1.1.1.23). Catalysed by histidinol dehydrogenase: AKAW2_41327S; phosphoribosyl-ATP pyrophosphohydrolase / phosphoribosyl-AMP cyclohydrolase / histidinol dehydrogenase: HIS4.
Step 10: L-Histidinal => L-Histidine. L-Histidinal + H2O + NAD+ <=> L-Histidine + NADH + H+ (R01163, EC 1.1.1.23). Catalysed by histidinol dehydrogenase: AKAW2_41327S; phosphoribosyl-ATP pyrophosphohydrolase / phosphoribosyl-AMP cyclohydrolase / histidinol dehydrogenase: HIS4.

Reaction sequence 4
Step 1: Phosphoenolpyruvate + D-Erythrose 4-phosphate => 2-Dehydro-3-deoxy-D-arabino-heptonate 7-phosphate. Phosphoenolpyruvate + D-Erythrose 4-phosphate + H2O <=> 2-Dehydro-3-deoxy-D-arabino-heptonate 7-phosphate + Orthophosphate (R01826, EC 2.5.1.54). Catalysed by 3-deoxy-7-phosphoheptulonate synthase: ARO4 (AKAW2_20151S), AMT16 (AKAW2_20714A), ARO8_2 (AKAW2_51378S).
Step 2: 2-Dehydro-3-deoxy-D-arabino-heptonate 7-phosphate => 3-Dehydroquinate. 2-Dehydro-3-deoxy-D-arabino-heptonate 7-phosphate <=> 3-Dehydroquinate + Orthophosphate (R03083, EC 4.2.3.4). Catalysed by pentafunctional AROM polypeptide: AKAW2_30398A.
Step 3: 3-Dehydroquinate => 3-Dehydroshikimate. 3-Dehydroquinate <=> 3-Dehydroshikimate + H2O (R03084, EC 4.2.1.10). Catalysed by 3-dehydroquinate dehydratase I: AKAW2_51119A; 3-dehydroquinate dehydratase II: AKAW2_30650A; pentafunctional AROM polypeptide: AKAW2_30398A.
Step 4: 3-Dehydroshikimate => Shikimate. Shikimate + NADP+ <=> 3-Dehydroshikimate + NADPH + H+ (R02413, EC 1.1.1.25). Catalysed by pentafunctional AROM polypeptide: AKAW2_30398A.
Step 5: Shikimate => Shikimate 3-phosphate. ATP + Shikimate <=> ADP + Shikimate 3-phosphate (R02412, EC 2.7.1.71). Catalysed by pentafunctional AROM polypeptide: AKAW2_30398A.
Step 6: Shikimate 3-phosphate => 5-O-(1-Carboxyvinyl)-3-phosphoshikimate. Phosphoenolpyruvate + Shikimate 3-phosphate <=> Orthophosphate + 5-O-(1-Carboxyvinyl)-3-phosphoshikimate (R03460, EC 2.5.1.19). Catalysed by pentafunctional AROM polypeptide: AKAW2_30398A.
Step 7: 5-O-(1-Carboxyvinyl)-3-phosphoshikimate => Chorismate. 5-O-(1-Carboxyvinyl)-3-phosphoshikimate <=> Chorismate + Orthophosphate (R01714, EC 4.2.3.5). Catalysed by chorismate synthase: ARO2 (AKAW2_31035S).

Reaction sequence 5
Step 1: 2-Oxoglutarate + Acetyl-CoA => (R)-2-Hydroxybutane-1,2,4-tricarboxylate. Acetyl-CoA + H2O + 2-Oxoglutarate <=> (R)-2-Hydroxybutane-1,2,4-tricarboxylate + CoA (R00271, EC 2.3.3.14). Catalysed by homocitrate synthase: LYS1_2 (AKAW2_51586A).
Step 2: (R)-2-Hydroxybutane-1,2,4-tricarboxylate => (Z)-But-1-ene-1,2,4-tricarboxylate. (R)-2-Hydroxybutane-1,2,4-tricarboxylate <=> (Z)-But-1-ene-1,2,4-tricarboxylate + H2O (R03444, EC 4.2.1.-). Catalysed by homoaconitase: ACO2 (AKAW2_40427S).
Step 3: (Z)-But-1-ene-1,2,4-tricarboxylate => Homoisocitrate. Homoisocitrate <=> (Z)-But-1-ene-1,2,4-tricarboxylate + H2O (R04371, EC 4.2.1.36). Catalysed by homoaconitate hydratase: LYS4 (AKAW2_60650A).
Step 4: Homoisocitrate => 2-Oxoadipate. Homoisocitrate + NAD+ <=> 2-Oxoadipate + CO2 + NADH + H+ (R01934, EC 1.1.1.87). Catalysed by homoisocitrate dehydrogenase: LYS12 (AKAW2_60443S).
Step 5: 2-Oxoadipate <=> L-2-Aminoadipate. L-2-Aminoadipate + 2-Oxoglutarate <=> 2-Oxoadipate + L-Glutamate (R01939, EC 2.6.1.39). Catalysed by aromatic amino acid aminotransferase I / 2-aminoadipate transaminase: ARO8_1 (AKAW2_21160S), AKAW2_21604S.
Step 6: L-2-Aminoadipate => L-2-Aminoadipate adenylate. L-2-Aminoadipate + ATP <=> L-2-Aminoadipate adenylate + Diphosphate (R03098, EC 1.2.1.95). Catalysed by L-2-aminoadipate reductase: LYS2 (AKAW2_51512A).
Step 7: L-2-Aminoadipate adenylate => alpha-Aminoadipoyl-S-acyl enzyme. L-2-Aminoadipate adenylate + Holo-Lys2 <=> alpha-Aminoadipoyl-S-acyl enzyme + AMP (R04863, EC 1.2.1.95). Catalysed by L-2-aminoadipate reductase: LYS2.
Step 8: alpha-Aminoadipoyl-S-acyl enzyme => L-2-Aminoadipate 6-semialdehyde. alpha-Aminoadipoyl-S-acyl enzyme + NADPH + H+ <=> L-2-Aminoadipate 6-semialdehyde + Holo-Lys2 + NADP+ (R04390, EC 1.2.1.95). Catalysed by L-2-aminoadipate reductase: LYS2.
Step 9: L-2-Aminoadipate 6-semialdehyde => N6-(L-1,3-Dicarboxypropyl)-L-lysine. N6-(L-1,3-Dicarboxypropyl)-L-lysine + NADP+ + H2O <=> L-Glutamate + L-2-Aminoadipate 6-semialdehyde + NADPH + H+ (R02315, EC 1.5.1.10). Catalysed by saccharopine dehydrogenase (NADP+, L-glutamate forming): AKAW2_10277A, LYS3 (AKAW2_51500S).
Step 10: N6-(L-1,3-Dicarboxypropyl)-L-lysine => L-Lysine. N6-(L-1,3-Dicarboxypropyl)-L-lysine + NAD+ + H2O <=> L-Lysine + 2-Oxoglutarate + NADH + H+ (R00715, EC 1.5.1.7). Catalysed by saccharopine dehydrogenase (NAD+, L-lysine forming): LYS1_1 (AKAW2_10619A).

Reaction sequence 6
Step 1: Chorismate => Anthranilate. Chorismate + Ammonia <=> Anthranilate + Pyruvate + H2O (R00985, EC 4.1.3.27). Catalysed by anthranilate synthase component I: TRP2 (AKAW2_51882S); anthranilate synthase / indole-3-glycerol phosphate synthase / phosphoribosylanthranilate isomerase: TRP1 (AKAW2_30477S). Alternatively: Chorismate + L-Glutamine <=> Anthranilate + Pyruvate + L-Glutamate (R00986, EC 4.1.3.27). Catalysed by anthranilate synthase component I: TRP2; anthranilate synthase / indole-3-glycerol phosphate synthase / phosphoribosylanthranilate isomerase: TRP1.
Step 2: Anthranilate => N-(5-Phospho-D-ribosyl)anthranilate. N-(5-Phospho-D-ribosyl)anthranilate + Diphosphate <=> Anthranilate + 5-Phospho-alpha-D-ribose 1-diphosphate (R01073, EC 2.4.2.18). Catalysed by anthranilate phosphoribosyltransferase: TRP4 (AKAW2_20802A).
Step 3: N-(5-Phospho-D-ribosyl)anthranilate <=> 1-(2-Carboxyphenylamino)-1-deoxy-D-ribulose 5-phosphate (R03509, EC 5.3.1.24). Catalysed by anthranilate synthase / indole-3-glycerol phosphate synthase / phosphoribosylanthranilate isomerase: TRP1.
Step 4: 1-(2-Carboxyphenylamino)-1-deoxy-D-ribulose 5-phosphate => Indoleglycerol phosphate. 1-(2-Carboxyphenylamino)-1-deoxy-D-ribulose 5-phosphate <=> Indoleglycerol phosphate + CO2 + H2O (R03508, EC 4.1.1.48). Catalysed by anthranilate synthase / indole-3-glycerol phosphate synthase / phosphoribosylanthranilate isomerase: TRP1.
Step 5: Indoleglycerol phosphate => L-Tryptophan. L-Serine + Indoleglycerol phosphate <=> L-Tryptophan + D-Glyceraldehyde 3-phosphate + H2O (R02722, EC 4.2.1.20). Catalysed by tryptophan synthase: TRP5_1 (AKAW2_21434A), TRP5_2 (AKAW2_70221S).

Reaction sequence 7
Step 1: L-Glutamate => N-Acetyl-L-glutamate. Acetyl-CoA + L-Glutamate <=> CoA + N-Acetyl-L-glutamate (R00259, EC 2.3.1.1). Catalysed by amino-acid N-acetyltransferase: ARG2 (AKAW2_40253S); glutamate N-acetyltransferase / amino-acid N-acetyltransferase: AKAW2_50810S.
Step 2: N-Acetyl-L-glutamate => N-Acetyl-L-glutamate 5-phosphate. ATP + N-Acetyl-L-glutamate <=> ADP + N-Acetyl-L-glutamate 5-phosphate (R02649, EC 2.7.2.8). Catalysed by N-acetyl-gamma-glutamyl-phosphate reductase / acetylglutamate kinase: AKAW2_50722A, ARG6 (AKAW2_61122S).
Step 3: N-Acetyl-L-glutamate 5-phosphate => N-Acetyl-L-glutamate 5-semialdehyde. N-Acetyl-L-glutamate 5-semialdehyde + Orthophosphate + NADP+ <=> N-Acetyl-L-glutamate 5-phosphate + NADPH + H+ (R03443, EC 1.2.1.38). Catalysed by N-acetyl-gamma-glutamyl-phosphate reductase / acetylglutamate kinase: AKAW2_50722A, ARG6.
Step 4: N-Acetyl-L-glutamate 5-semialdehyde => N-Acetylornithine. N-Acetylornithine + 2-Oxoglutarate <=> N-Acetyl-L-glutamate 5-semialdehyde + L-Glutamate (R02283, EC 2.6.1.11). Catalysed by acetylornithine aminotransferase: ARG8 (AKAW2_60454S).
Step 5: N-Acetylornithine => L-Ornithine. N-Acetylornithine + H2O <=> Acetate + L-Ornithine (R00669, EC 3.5.1.16). Catalysed by acetylornithine deacetylase: AKAW2_31016A. Alternatively: N-Acetylornithine + L-Glutamate <=> L-Ornithine + N-Acetyl-L-glutamate (R02282, EC 2.3.1.35). Catalysed by glutamate N-acetyltransferase / amino-acid N-acetyltransferase: AKAW2_50810S.

Reaction sequence 8
Step 1: Glycerone phosphate <=> D-Glyceraldehyde 3-phosphate. D-Glyceraldehyde 3-phosphate <=> Glycerone phosphate (R01015, EC 5.3.1.1). Catalysed by triosephosphate isomerase (TIM): AKAW2_21370S, TPI1 (AKAW2_41136S).
Step 2: D-Glyceraldehyde 3-phosphate <=> 3-Phospho-D-glyceroyl phosphate. D-Glyceraldehyde 3-phosphate + Orthophosphate + NAD+ <=> 3-Phospho-D-glyceroyl phosphate + NADH + H+ (R01061, EC 1.2.1.12). Catalysed by glyceraldehyde 3-phosphate dehydrogenase (phosphorylating): AKAW2_61025A, AKAW2_70149S.
Step 3: 3-Phospho-D-glyceroyl phosphate <=> 3-Phospho-D-glycerate. ATP + 3-Phospho-D-glycerate <=> ADP + 3-Phospho-D-glyceroyl phosphate (R01512, EC 2.7.2.3). Catalysed by phosphoglycerate kinase: PGK1 (AKAW2_30768A).
Step 4: 3-Phospho-D-glycerate <=> 2-Phospho-D-glycerate. 2-Phospho-D-glycerate <=> 3-Phospho-D-glycerate (R01518, EC 5.4.2.12). Catalysed by 2,3-bisphosphoglycerate-independent phosphoglycerate mutase: AKAW2_70259S.
Step 5: 2-Phospho-D-glycerate <=> Phosphoenolpyruvate. 2-Phospho-D-glycerate <=> Phosphoenolpyruvate + H2O (R00658, EC 4.2.1.11). Catalysed by enolase 1/2/3: AKAW2_31013A.
Step 6: Phosphoenolpyruvate => Pyruvate. ATP + Pyruvate <=> ADP + Phosphoenolpyruvate (R00200, EC 2.7.1.40). Catalysed by pyruvate kinase: PYK1 (AKAW2_11392S).

Reaction sequence 9
Step 1: D-Fructose 6-phosphate + D-Glyceraldehyde 3-phosphate <=> D-Erythrose 4-phosphate + D-Xylulose 5-phosphate (R01067, EC 2.2.1.1). Catalysed by transketolase: TKL1 (AKAW2_30425S).
Step 2: D-Erythrose 4-phosphate + D-Fructose 6-phosphate <=> Sedoheptulose 7-phosphate + D-Glyceraldehyde 3-phosphate. Sedoheptulose 7-phosphate + D-Glyceraldehyde 3-phosphate <=> D-Erythrose 4-phosphate + D-Fructose 6-phosphate (R08575, EC 2.2.1.2). Catalysed by transaldolase: TAL1 (AKAW2_11805S).
Step 3: Sedoheptulose 7-phosphate + D-Glyceraldehyde 3-phosphate <=> D-Ribose 5-phosphate + D-Xylulose 5-phosphate (R01641, EC 2.2.1.1). Catalysed by transketolase: TKL1.
Step 4: D-Xylulose 5-phosphate <=> D-Ribulose 5-phosphate. D-Ribulose 5-phosphate <=> D-Xylulose 5-phosphate (R01529, EC 5.1.3.1). Catalysed by ribulose-phosphate 3-epimerase: RPE1 (AKAW2_40392A).
Step 5: D-Ribulose 5-phosphate <=> D-Ribose 5-phosphate. D-Ribose 5-phosphate <=> D-Ribulose 5-phosphate (R01056, EC 5.3.1.6). Catalysed by ribose 5-phosphate isomerase A: RKI1 (AKAW2_80050S); ribose 5-phosphate isomerase B: AKAW2_21369A.

Reaction sequence 10
Step 1: Oxaloacetate + Acetyl-CoA => Citrate. Citrate + CoA <=> Acetyl-CoA + H2O + Oxaloacetate (R00351, EC 2.3.3.1, 2.3.3.5). Catalysed by citrate synthase: AKAW2_21034S, AKAW2_40401S, CIT1 (AKAW2_40664A), AKAW2_52041S, AKAW2_60503A.
Step 2: Citrate => Isocitrate. Citrate <=> cis-Aconitate + H2O (R01325, EC 4.2.1.3). Catalysed by aconitate hydratase: ACO1_2 (AKAW2_51847A), AKAW2_70480A. Then: Isocitrate <=> cis-Aconitate + H2O (R01900, EC 4.2.1.3). Catalysed by aconitate hydratase: ACO1_2, AKAW2_70480A. Alternatively: Citrate <=> Isocitrate (R01324, EC 4.2.1.3). Catalysed by aconitate hydratase: ACO1_2, AKAW2_70480A.
Step 3: Isocitrate => 2-Oxoglutarate. Isocitrate + NADP+ <=> Oxalosuccinate + NADPH + H+ (R01899, EC 1.1.1.42). Catalysed by isocitrate dehydrogenase: IDP1 (AKAW2_11036S). Then: Oxalosuccinate <=> 2-Oxoglutarate + CO2 (R00268, EC 1.1.1.42). Catalysed by isocitrate dehydrogenase: IDP1. Alternatively: Isocitrate + NADP+ <=> 2-Oxoglutarate + CO2 + NADPH + H+ (R00267, EC 1.1.1.42). Catalysed by isocitrate dehydrogenase: IDP1. Alternatively: Isocitrate + NAD+ <=> 2-Oxoglutarate + CO2 + NADH + H+ (R00709, EC 1.1.1.41). Catalysed by isocitrate dehydrogenase (NAD+): IDH2 (AKAW2_30510A), IDH1 (AKAW2_30972S).

Reaction sequence 11
Step 1: 3-Phospho-D-glycerate <=> 3-Phosphonooxypyruvate. 3-Phospho-D-glycerate + NAD+ <=> 3-Phosphonooxypyruvate + NADH + H+ (R01513, EC 1.1.1.95). Catalysed by D-3-phosphoglycerate dehydrogenase / 2-oxoglutarate reductase: SER3 (AKAW2_70754S).
Step 2: 3-Phosphonooxypyruvate <=> O-Phospho-L-serine. O-Phospho-L-serine + 2-Oxoglutarate <=> 3-Phosphonooxypyruvate + L-Glutamate (R04173, EC 2.6.1.52). Catalysed by phosphoserine aminotransferase: SER1 (AKAW2_21531S).
Step 3: O-Phospho-L-serine => L-Serine. O-Phospho-L-serine + H2O <=> L-Serine + Orthophosphate (R00582, EC 3.1.3.3). Catalysed by phosphoserine phosphatase: AKAW2_80840A.

Reaction sequence 12
Step 1: Chorismate <=> Prephenate (R01715, EC 5.4.99.5). Catalysed by chorismate mutase: ARO7 (AKAW2_41224S).
Step 2: Prephenate => Phenylpyruvate. Prephenate <=> Phenylpyruvate + H2O + CO2 (R01373, EC 4.2.1.51). Catalysed by prephenate dehydratase: PHA2 (AKAW2_70770A).
Step 3: Phenylpyruvate => L-Phenylalanine. L-Phenylalanine + 2-Oxoglutarate <=> Phenylpyruvate + L-Glutamate (R00694, EC 2.6.1.1, 2.6.1.5, 2.6.1.57, 2.6.1.9). Catalysed by histidinol-phosphate aminotransferase: HIS5; aromatic amino acid aminotransferase I / 2-aminoadipate transaminase: ARO8_1, AKAW2_21604S; aspartate aminotransferase, cytoplasmic: AKAW2_40299A, AKAW2_61150S, AAT2 (AKAW2_70466A); aspartate aminotransferase, mitochondrial: GOT2 (AKAW2_30346A).

Reaction sequence 13
Step 1: Chorismate => Prephenate. Reaction R01715 (ARO7), as in step 1 of reaction sequence 12.
Step 2: Prephenate => 3-(4-Hydroxyphenyl)pyruvate. Prephenate + NADP+ <=> 3-(4-Hydroxyphenyl)pyruvate + CO2 + NADPH + H+ (R01730, EC 1.3.1.13). Catalysed by prephenate dehydrogenase (NADP+): TYR1 (AKAW2_21119S).
Step 3: 3-(4-Hydroxyphenyl)pyruvate => L-Tyrosine. L-Tyrosine + 2-Oxoglutarate <=> 3-(4-Hydroxyphenyl)pyruvate + L-Glutamate (R00734, EC 2.6.1.1, 2.6.1.5, 2.6.1.57, 2.6.1.9). Catalysed by histidinol-phosphate aminotransferase: HIS5; aromatic amino acid aminotransferase I / 2-aminoadipate transaminase: ARO8_1, AKAW2_21604S; aspartate aminotransferase, cytoplasmic: AKAW2_40299A, AKAW2_61150S, AAT2; aspartate aminotransferase, mitochondrial: GOT2.

Reaction sequence 14
Step 1: L-Glutamate => L-Glutamyl 5-phosphate. ATP + L-Glutamate <=> ADP + L-Glutamyl 5-phosphate (R00239, EC 2.7.2.11). Catalysed by glutamate 5-kinase: AKAW2_60717S.
Step 2: L-Glutamyl 5-phosphate => L-Glutamate 5-semialdehyde. L-Glutamate 5-semialdehyde + Orthophosphate + NADP+ <=> L-Glutamyl 5-phosphate + NADPH + H+ (R03313, EC 1.2.1.41). Catalysed by glutamate-5-semialdehyde dehydrogenase: AKAW2_60698A.
Step 3: L-Glutamate 5-semialdehyde => (S)-1-Pyrroline-5-carboxylate. L-Glutamate 5-semialdehyde <=> (S)-1-Pyrroline-5-carboxylate + H2O (R03314). Non-enzymatic.
Step 4: (S)-1-Pyrroline-5-carboxylate => L-Proline. L-Proline + NADP+ <=> (S)-1-Pyrroline-5-carboxylate + NADPH + H+ (R01251, EC 1.5.1.2). Catalysed by pyrroline-5-carboxylate reductase: PRO3 (AKAW2_11712A), AKAW2_20344S, AKAW2_51311S, AKAW2_60001S.

Reaction sequence 15
Step 1: Carbamoyl phosphate + L-Ornithine => L-Citrulline. Carbamoyl phosphate + L-Ornithine <=> Orthophosphate + L-Citrulline (R01398, EC 2.1.3.3). Catalysed by ornithine carbamoyltransferase: ARG3 (AKAW2_41022S).
Step 2: L-Citrulline + L-Aspartate => N-(L-Arginino)succinate. ATP + L-Citrulline + L-Aspartate <=> AMP + Diphosphate + N-(L-Arginino)succinate (R01954, EC 6.3.4.5). Catalysed by argininosuccinate synthase: ARG1 (AKAW2_60456A), AKAW2_81090A.
Step 3: N-(L-Arginino)succinate => L-Arginine + Fumarate. N-(L-Arginino)succinate <=> Fumarate + L-Arginine (R01086, EC 4.3.2.1). Catalysed by argininosuccinate lyase: ARG4 (AKAW2_20749S).

Reaction sequence 16
Step 1: L-Serine + L-Homocysteine => L-Cystathionine. L-Serine + L-Homocysteine <=> L-Cystathionine + H2O (R01290, EC 4.2.1.22). Catalysed by cystathionine beta-synthase: CYS4 (AKAW2_60721A).
Step 2: L-Cystathionine => L-Cysteine. L-Cystathionine + H2O <=> L-Cysteine + Ammonia + 2-Oxobutanoate (R01001, EC 4.4.1.1). Catalysed by cystathionine gamma-lyase: CYS3 (AKAW2_70695S).

Reaction sequence 17 (genes listed for only part of it)
Step 1: D-Ribulose 5-phosphate + Formaldehyde <=> D-arabino-Hex-3-ulose 6-phosphate. Reaction R05338. No gene is listed for this step.
Step 2: D-arabino-Hex-3-ulose 6-phosphate <=> D-Fructose 6-phosphate. Reaction R05339. No gene is listed for this step.
Step 3: D-Fructose 6-phosphate <=> D-Fructose 1,6-bisphosphate. ATP + D-Fructose 6-phosphate <=> ADP + D-Fructose 1,6-bisphosphate (R00756, EC 2.7.1.11). Catalysed by 6-phosphofructokinase 1: PFK1 (AKAW2_31397A).
Step 4: D-Fructose 1,6-bisphosphate <=> D-Glyceraldehyde 3-phosphate. D-Fructose 1,6-bisphosphate <=> Glycerone phosphate + D-Glyceraldehyde 3-phosphate (R01068, EC 4.1.2.13). Catalysed by fructose-bisphosphate aldolase, class II: FBA1 (AKAW2_10615A), AKAW2_41100A, AKAW2_70007S, AKAW2_81348S.

Further reactions
L-Aspartate 4-semialdehyde => (2S,4S)-4-Hydroxy-2,3,4,5-tetrahydrodipicolinate. L-Aspartate 4-semialdehyde + Pyruvate <=> (2S,4S)-4-Hydroxy-2,3,4,5-tetrahydrodipicolinate + H2O (R10147, EC 4.3.3.7). Catalysed by 4-hydroxy-tetrahydrodipicolinate synthase: AKAW2_80362S.
N-Acetyl-L-citrulline => L-Citrulline. N-Acetyl-L-citrulline + H2O <=> Acetate + L-Citrulline (R09107, EC 3.5.1.16). Catalysed by acetylornithine deacetylase: AKAW2_31016A.
L-Threonine => 2-Oxobutanoate. L-Threonine <=> 2-Oxobutanoate + Ammonia (R00996, EC 4.3.1.19). Catalysed by threonine dehydratase: AKAW2_40520A, ILV1 (AKAW2_51287S); L-serine/L-threonine ammonia-lyase: AKAW2_51252A.
L-Methionine => S-Adenosyl-L-methionine. Orthophosphate + Diphosphate + S-Adenosyl-L-methionine <=> ATP + L-Methionine + H2O (R00177, EC 2.5.1.6). Catalysed by S-adenosylmethionine synthetase: SAM2 (AKAW2_30738S).
L-Arginine => L-Ornithine + Urea. L-Arginine + H2O <=> L-Ornithine + Urea (R00551, EC 3.5.3.1). Catalysed by arginase: CAR1 (AKAW2_10595A), AKAW2_40808S.
O-Phospho-L-homoserine => L-Threonine. O-Phospho-L-homoserine + H2O <=> L-Threonine + Orthophosphate (R01466, EC 4.2.3.1). Catalysed by threonine synthase: THR4 (AKAW2_70223S).
D-erythro-3-Methylmalate => 2-Oxobutanoate. 2-Oxobutanoate + CO2 + NADH + H+ <=> D-erythro-3-Methylmalate + NAD+ (R00994, EC 1.1.1.85). Catalysed by 3-isopropylmalate dehydrogenase: LEU2 (AKAW2_10229S), LEU2B (AKAW2_30068S).
L-Arogenate => L-Phenylalanine. L-Arogenate <=> L-Phenylalanine + H2O + CO2 (R00691, EC 4.2.1.51). Catalysed by prephenate dehydratase: PHA2.
O-Acetyl-L-serine + Hydrogen sulfide => L-Cysteine. O-Acetyl-L-serine + Hydrogen sulfide <=> L-Cysteine + Acetate (R00897, EC 2.5.1.47). Catalysed by cysteine synthase: AKAW2_10907A, AKAW2_70595S; O-acetylhomoserine/O-acetylserine sulfhydrylase: AKAW2_40666A.
D-Ribose 5-phosphate => 5-Phospho-alpha-D-ribose 1-diphosphate. ATP + D-Ribose 5-phosphate <=> AMP + 5-Phospho-alpha-D-ribose 1-diphosphate (R01049, EC 2.7.6.1). Catalysed by ribose-phosphate pyrophosphokinase: PRS5 (AKAW2_10790S), AKAW2_11933A, AKAW2_51555A.
Pyruvate => Oxaloacetate. ATP + Pyruvate + HCO3- <=> ADP + Orthophosphate + Oxaloacetate (R00344, EC 6.4.1.1). Catalysed by pyruvate carboxylase: AKAW2_51240S.
3-Methyl-2-oxobutanoic acid => alpha-Isopropylmalate. alpha-Isopropylmalate + CoA <=> Acetyl-CoA + 3-Methyl-2-oxobutanoic acid + H2O (R01213, EC 2.3.3.13). Catalysed by 2-isopropylmalate synthase: AKAW2_10311A.
alpha-Isopropylmalate => (2R,3S)-3-Isopropylmalate. (2R,3S)-3-Isopropylmalate <=> alpha-Isopropylmalate (R10170, EC 4.2.1.33). Catalysed by 3-isopropylmalate dehydratase: LEU1 (AKAW2_21345A).
(2R,3S)-3-Isopropylmalate => 4-Methyl-2-oxopentanoate. (2R,3S)-3-Isopropylmalate + NAD+ <=> 4-Methyl-2-oxopentanoate + CO2 + NADH + H+ (R10052, EC 1.1.1.85). Catalysed by 3-isopropylmalate dehydrogenase: LEU2, LEU2B.
L-Aspartate <=> Oxaloacetate. L-Aspartate + 2-Oxoglutarate <=> Oxaloacetate + L-Glutamate (R00355, EC 2.6.1.1). Catalysed by aspartate aminotransferase, cytoplasmic: AKAW2_40299A, AKAW2_61150S, AAT2; aspartate aminotransferase, mitochondrial: GOT2.
L-Aspartate => L-Asparagine. ATP + L-Aspartate + L-Glutamine + H2O <=> AMP + Diphosphate + L-Asparagine + L-Glutamate (R00578, EC 6.3.5.4). Catalysed by asparagine synthase (glutamine-hydrolysing): ASN1 (AKAW2_51165A), AKAW2_61128S.
L-Glutamate => L-Glutamine. ATP + L-Glutamate + Ammonia <=> ADP + Orthophosphate + L-Glutamine (R00253, EC 6.3.1.2). Catalysed by glutamine synthetase: GLN1 (AKAW2_20931A), AKAW2_40841A, AKAW2_60512A.
L-Threonine <=> Glycine. L-Threonine <=> Glycine + Acetaldehyde (R00751, EC 4.1.2.48). Catalysed by threonine aldolase: AKAW2_11082S, AKAW2_12062S, AKAW2_60390A.
Glycine <=> L-Serine. 5,10-Methylenetetrahydrofolate + Glycine + H2O <=> Tetrahydrofolate + L-Serine (R00945, EC 2.1.2.1). Catalysed by glycine hydroxymethyltransferase: SHM1 (AKAW2_60736S), SHM2 (AKAW2_70258A).
L-Serine => Pyruvate. L-Serine <=> Pyruvate + Ammonia (R00220, EC 4.3.1.17, 4.3.1.19). Catalysed by threonine dehydratase: AKAW2_40520A, ILV1; L-serine/L-threonine ammonia-lyase: AKAW2_51252A.
L-2-Aminoadipate => L-2-Aminoadipate 6-semialdehyde. L-2-Aminoadipate 6-semialdehyde + NADP+ + AMP + Diphosphate <=> L-2-Aminoadipate + NADPH + H+ + ATP (R11679, EC 1.2.1.95). Catalysed by L-2-aminoadipate reductase: LYS2.
2-Oxoglutarate <=> L-Glutamate. L-Alanine + 2-Oxoglutarate <=> Pyruvate + L-Glutamate (R00258, EC 2.6.1.2). Catalysed by alanine transaminase: AKAW2_80232S.
(S)-1-Pyrroline-5-carboxylate => L-Proline. L-Proline + NAD+ <=> (S)-1-Pyrroline-5-carboxylate + NADH + H+ (R01248, EC 1.5.1.2). Catalysed by pyrroline-5-carboxylate reductase: PRO3, AKAW2_20344S, AKAW2_51311S, AKAW2_60001S.
O-Phospho-L-serine => L-Cysteine. O-Phospho-L-serine + Hydrogen sulfide <=> L-Cysteine + Orthophosphate (R07274, EC 2.5.1.47). Catalysed by cysteine synthase: AKAW2_10907A, AKAW2_70595S.
L-Histidinol => L-Histidine. L-Histidinol + 2 NAD+ + H2O <=> L-Histidine + 2 NADH + 2 H+ (R01158, EC 1.1.1.23). Catalysed by histidinol dehydrogenase: AKAW2_41327S; phosphoribosyl-ATP pyrophosphohydrolase / phosphoribosyl-AMP cyclohydrolase / histidinol dehydrogenase: HIS4.
L-Leucine <=> 4-Methyl-2-oxopentanoate. L-Leucine + 2-Oxoglutarate <=> 4-Methyl-2-oxopentanoate + L-Glutamate (R01090, EC 2.6.1.42). Catalysed by branched-chain amino acid aminotransferase: AKAW2_20747A, AKAW2_21116S, AKAW2_40160S, BAT2, AKAW2_71017A, AKAW2_81227A, AKAW2_81286S.

Other genes on the map
GLT1 (AKAW2_11294S): glutamate synthase [NADH] [K00264; EC 1.4.1.14]

This pathway is Biosynthesis of amino acids - Aspergillus luchuensis.
KEGG pathway aluc01230
Class: Pathway map

This map presents a modular architecture of the biosynthesis pathways of twenty amino acids, which may be viewed as consisting of the core part and its extensions. The core part is the KEGG module for conversion of three-carbon compounds from glyceraldehyde-3P to pyruvate, together with the pathways around serine and glycine. This KEGG module is the most conserved one in the KEGG MODULE database and is found in almost all the completely sequenced genomes. The extensions are the pathways containing the reaction modules RM001, RM033, RM032, and RM002 for biosynthesis of branched-chain amino acids (left) and basic amino acids (bottom), and the pathways for biosynthesis of histidine and aromatic amino acids (top right). It is interesting to note that the so-called essential amino acids that cannot be synthesized in human and other organisms generally appear in these extensions. Furthermore, the bottom extension of basic amino acids appears to be most divergent containing multiple pathways for lysine biosynthesis and multiple gene sets for arginine biosynthesis.

Modules complete in this genome
Valine/isoleucine biosynthesis, pyruvate => valine / 2-oxobutanoate => isoleucine (M00019)
Serine biosynthesis, glycerate-3P => serine (M00020)
Shikimate pathway, phosphoenolpyruvate + erythrose-4P => chorismate (M00022)
Tryptophan biosynthesis, chorismate => tryptophan (M00023)
Phenylalanine biosynthesis, chorismate => phenylpyruvate => phenylalanine (M00024)
Tyrosine biosynthesis, chorismate => HPP => tyrosine (M00025)
Histidine biosynthesis, PRPP => histidine (M00026)
Ornithine biosynthesis, glutamate => ornithine (M00028)
Lysine biosynthesis, AAA pathway, 2-oxoglutarate => 2-aminoadipate => lysine (M00030)
Cysteine biosynthesis, homocysteine + serine => cysteine (M00338)
Citrate cycle, first carbon oxidation, oxaloacetate => 2-oxoglutarate (M00010)
Glycolysis, core module involving three-carbon compounds (M00002)
PRPP biosynthesis, ribose-5P => PRPP (M00005)
Lysine biosynthesis, 2-oxoglutarate => 2-oxoadipate (M00433)
Pentose phosphate pathway, non-oxidative phase, fructose-6P => ribose-5P (M00007)
Proline biosynthesis, glutamate => proline (M00015)
Methionine biosynthesis, aspartate => homoserine => methionine (M00017)
Threonine biosynthesis, aspartate => homoserine => threonine (M00018)
Isoleucine biosynthesis, threonine => 2-oxobutanoate => isoleucine (M00570)
Leucine biosynthesis, 2-oxoisovalerate => 2-oxoisocaproate (M00432)
Arginine biosynthesis, ornithine => arginine (M00844)
